Pathway: Metabolic pathways - Metamycoplasma subdolum
KEGG pathway msud01100
Organism: Metamycoplasma subdolum (Prokaryotes > Bacteria > Mycoplasmatota > Metamycoplasma)
Projected from a reference pathway through KEGG orthologs, so not all of it need apply to this organism.
Only part of this genome's gene assignments is listed here.
Class: Pathway map

## Glycolysis, core module involving three-carbon compounds (module M00002, complete in this genome)
1) Glycerone phosphate <=> D-Glyceraldehyde 3-phosphate. D-Glyceraldehyde 3-phosphate <=> Glycerone phosphate (R01015, EC 5.3.1.1). Catalysed by triosephosphate isomerase (TIM): R9C05_01400.
2) D-Glyceraldehyde 3-phosphate <=> 3-Phospho-D-glyceroyl phosphate. D-Glyceraldehyde 3-phosphate + Orthophosphate + NAD+ <=> 3-Phospho-D-glyceroyl phosphate + NADH + H+ (R01061, EC 1.2.1.12). Catalysed by glyceraldehyde 3-phosphate dehydrogenase (phosphorylating): gap (R9C05_00045).
3) 3-Phospho-D-glyceroyl phosphate <=> 3-Phospho-D-glycerate. Reaction R01512.
4) 3-Phospho-D-glycerate <=> 2-Phospho-D-glycerate. 2-Phospho-D-glycerate <=> 3-Phospho-D-glycerate (R01518, EC 5.4.2.12). Catalysed by 2,3-bisphosphoglycerate-independent phosphoglycerate mutase: gpmI (R9C05_02410).
5) 2-Phospho-D-glycerate <=> Phosphoenolpyruvate. 2-Phospho-D-glycerate <=> Phosphoenolpyruvate + H2O (R00658, EC 4.2.1.11). Catalysed by enolase 1/2/3: eno (R9C05_00900).
6) Phosphoenolpyruvate <=> Pyruvate. ATP + Pyruvate <=> ADP + Phosphoenolpyruvate (R00200, EC 2.7.1.40). Catalysed by pyruvate kinase: pyk (R9C05_00090).

## Pyrimidine ribonucleotide biosynthesis, UMP => UDP/UTP,CDP/CTP (module M00052, partly present)
1) UMP <=> UDP. ATP + UMP <=> ADP + UDP (R00158, EC 2.7.4.22). Catalysed by uridylate kinase: pyrH (R9C05_02615).
2) UDP <=> UTP. Reaction R00156.
3) UTP <=> CTP. ATP + UTP + Ammonia <=> ADP + Orthophosphate + CTP (R00571, EC 6.3.4.2). Catalysed by CTP synthase: R9C05_02835. Alternatively: ATP + UTP + L-Glutamine + H2O <=> ADP + Orthophosphate + CTP + L-Glutamate (R00573, EC 6.3.4.2). Catalysed by CTP synthase: R9C05_02835.
4) CTP <=> CDP. Reaction R00570.

## Methionine degradation (module M00035, partly present)
1) L-Methionine <=> S-Adenosyl-L-methionine. Orthophosphate + Diphosphate + S-Adenosyl-L-methionine <=> ATP + L-Methionine + H2O (R00177, EC 2.5.1.6). Catalysed by S-adenosylmethionine synthetase: metK (R9C05_02590).
2) S-Adenosyl-L-methionine <=> S-Adenosyl-L-homocysteine. S-Adenosyl-L-methionine + DNA cytosine <=> S-Adenosyl-L-homocysteine + 5-Methylcytosine in DNA (R04858, EC 2.1.1.37). Catalysed by DNA (cytosine-5)-methyltransferase 1: R9C05_01700, R9C05_02440.
3) S-Adenosyl-L-homocysteine <=> L-Homocysteine. Reaction R00192.
4) L-Serine + L-Homocysteine <=> L-Cystathionine. Reaction R01290.

## Further reactions
* 5'-Methylthioadenosine <=> 5-Methylthio-D-ribose. 5'-Methylthioadenosine + H2O <=> Adenine + 5-Methylthio-D-ribose (R01401, EC 3.2.2.9). Catalysed by adenosylhomocysteine nucleosidase: R9C05_00025.
* Glycine <=> L-Serine. 5,10-Methylenetetrahydrofolate + Glycine + H2O <=> Tetrahydrofolate + L-Serine (R00945, EC 2.1.2.1). Catalysed by glycine hydroxymethyltransferase: glyA (R9C05_02515).
* L-Glutamate <=> L-Glutamyl-tRNA(Glu). tRNA(Glu) + L-Glutamate + ATP <=> L-Glutamyl-tRNA(Glu) + Diphosphate + AMP (R05578, EC 6.1.1.24). Catalysed by nondiscriminating glutamyl-tRNA synthetase: gltX (R9C05_02110).
* Uridine <=> alpha-D-Ribose 1-phosphate. Uridine + Orthophosphate <=> Uracil + alpha-D-Ribose 1-phosphate (R01876, EC 2.4.2.2). Catalysed by pyrimidine-nucleoside phosphorylase: R9C05_00930.
* Guanosine <=> alpha-D-Ribose 1-phosphate. Guanosine + Orthophosphate <=> Guanine + alpha-D-Ribose 1-phosphate (R02147, EC 2.4.2.1). Catalysed by purine-nucleoside phosphorylase: deoD (R9C05_00935).
* Riboflavin <=> FMN. ATP + Riboflavin <=> ADP + FMN (R00549, EC 2.7.1.26). Catalysed by riboflavin kinase / FMN adenylyltransferase: R9C05_00955.
* FMN <=> FAD. ATP + FMN <=> Diphosphate + FAD (R00161, EC 2.7.7.2). Catalysed by riboflavin kinase / FMN adenylyltransferase: R9C05_00955.
* Adenylyl-[sulfur-carrier protein] <=> Thiocarboxy-[sulfur-carrier protein]. [Enzyme]-S-sulfanylcysteine + Adenylyl-[sulfur-carrier protein] + Reduced acceptor <=> AMP + Thiocarboxy-[sulfur-carrier protein] + [Enzyme]-cysteine + Acceptor (R07461, EC 2.8.1.4). Catalysed by tRNA uracil 4-sulfurtransferase: thiI (R9C05_02005).
* Deamino-NAD+ <=> NAD+. ATP + Deamino-NAD+ + Ammonia <=> AMP + Diphosphate + NAD+ (R00189, EC 6.3.1.5). Catalysed by NAD+ synthase: nadE (R9C05_01280).
* Inosine <=> Hypoxanthine. Inosine + Orthophosphate <=> Hypoxanthine + alpha-D-Ribose 1-phosphate (R01863, EC 2.4.2.1). Catalysed by purine-nucleoside phosphorylase: deoD.
* Thiamin monophosphate <=> Thiamine. Thiamin monophosphate + H2O <=> Thiamine + Orthophosphate (R02135, EC 3.1.3.100). Catalysed by ribosome biogenesis GTPase / thiamine phosphate phosphatase: rsgA (R9C05_02790).
* S-Adenosyl-L-homocysteine <=> S-Ribosyl-L-homocysteine. S-Adenosyl-L-homocysteine + H2O <=> S-Ribosyl-L-homocysteine + Adenine (R00194, EC 3.2.2.9). Catalysed by adenosylhomocysteine nucleosidase: R9C05_00025.
* dTMP <=> dTDP. ATP + dTMP <=> ADP + dTDP (R02094, EC 2.7.4.9). Catalysed by dTMP kinase: tmk (R9C05_01330).
* Carbamoyl phosphate <=> L-Citrulline. Carbamoyl phosphate + L-Ornithine <=> Orthophosphate + L-Citrulline (R01398, EC 2.1.3.3). Catalysed by ornithine carbamoyltransferase: argF (R9C05_00140).
* GMP <=> GDP. ATP + GMP <=> ADP + GDP (R00332, EC 2.7.4.8). Catalysed by guanylate kinase: gmk (R9C05_02775).
* L-Ornithine <=> D-Ornithine (R00672, EC 5.1.1.12). Catalysed by ornithine racemase: R9C05_01120.
* Retinol <=> Retinal. Retinol + NAD+ <=> Retinal + NADH + H+ (R02124, EC 1.1.1.1). Catalysed by alcohol dehydrogenase, propanol-preferring: adhP (R9C05_00980).
* Ammonia <=> Carbamoyl phosphate. ATP + Ammonia + HCO3- <=> ADP + Carbamoyl phosphate + H2O (R00150, EC 2.7.2.2). Catalysed by carbamate kinase: arcC (R9C05_00145).
* Phosphoenolpyruvate <=> Pyruvate. Nucleoside triphosphate + Pyruvate <=> NDP + Phosphoenolpyruvate (R02320, EC 2.7.1.40). Catalysed by pyruvate kinase: pyk.
* GDP <=> GTP. GTP + Pyruvate <=> GDP + Phosphoenolpyruvate (R00430, EC 2.7.1.40). Catalysed by pyruvate kinase: pyk.
* Guanine <=> GMP. GMP + Diphosphate <=> Guanine + 5-Phospho-alpha-D-ribose 1-diphosphate (R01229, EC 2.4.2.8). Catalysed by hypoxanthine phosphoribosyltransferase: hpt (R9C05_02235).
* Xanthine <=> Xanthosine 5'-phosphate. Xanthosine 5'-phosphate + Diphosphate <=> Xanthine + 5-Phospho-alpha-D-ribose 1-diphosphate (R02142, EC 2.4.2.8). Catalysed by hypoxanthine phosphoribosyltransferase: hpt.
* Xanthosine <=> Xanthine. Xanthosine + Orthophosphate <=> Xanthine + alpha-D-Ribose 1-phosphate (R02297, EC 2.4.2.1). Catalysed by purine-nucleoside phosphorylase: deoD.
* Deoxyguanosine <=> Guanine. Deoxyguanosine + Orthophosphate <=> Guanine + 2-Deoxy-D-ribose 1-phosphate (R01969, EC 2.4.2.1). Catalysed by purine-nucleoside phosphorylase: deoD.
* Adenosine <=> Adenine. Adenosine + Orthophosphate <=> Adenine + alpha-D-Ribose 1-phosphate (R01561, EC 2.4.2.1). Catalysed by purine-nucleoside phosphorylase: deoD.
* AMP <=> Adenine. AMP + Diphosphate <=> Adenine + 5-Phospho-alpha-D-ribose 1-diphosphate (R00190, EC 2.4.2.7). Catalysed by adenine phosphoribosyltransferase: R9C05_00200.
* dATP <=> dADP. dATP + Pyruvate <=> dADP + Phosphoenolpyruvate (R01138, EC 2.7.1.40). Catalysed by pyruvate kinase: pyk.
* Deoxyadenosine <=> Adenine. Deoxyadenosine + Orthophosphate <=> Adenine + 2-Deoxy-D-ribose 1-phosphate (R02557, EC 2.4.2.1). Catalysed by purine-nucleoside phosphorylase: deoD.
* 1-(5'-Phosphoribosyl)-5-amino-4-imidazolecarboxamide <=> 5-Amino-4-imidazolecarboxyamide. 1-(5'-Phosphoribosyl)-5-amino-4-imidazolecarboxamide + Diphosphate <=> 5-Amino-4-imidazolecarboxyamide + 5-Phospho-alpha-D-ribose 1-diphosphate (R04378, EC 2.4.2.7). Catalysed by adenine phosphoribosyltransferase: R9C05_00200.
* Hypoxanthine <=> Deoxyinosine. Deoxyinosine + Orthophosphate <=> Hypoxanthine + 2-Deoxy-D-ribose 1-phosphate (R02748, EC 2.4.2.1). Catalysed by purine-nucleoside phosphorylase: deoD.
* IMP <=> Hypoxanthine. IMP + Diphosphate <=> Hypoxanthine + 5-Phospho-alpha-D-ribose 1-diphosphate (R01132, EC 2.4.2.8). Catalysed by hypoxanthine phosphoribosyltransferase: hpt.
* Cytidine <=> Cytosine. Cytidine + Orthophosphate <=> Cytosine + alpha-D-Ribose 1-phosphate (R02296, EC 2.4.2.2). Catalysed by pyrimidine-nucleoside phosphorylase: R9C05_00930.
* CDP <=> CMP. ATP + CMP <=> ADP + CDP (R00512, EC 2.7.4.25). Catalysed by CMP/dCMP kinase: cmk (R9C05_01765).
* dUDP <=> dUMP. ATP + dUMP <=> ADP + dUDP (R02098, EC 2.7.4.9). Catalysed by dTMP kinase: tmk.
* L-Serine <=> 5,10-Methylenetetrahydromethanopterin. L-Serine + 5,6,7,8-Tetrahydromethanopterin <=> 5,10-Methylenetetrahydromethanopterin + Glycine + H2O (R09099, EC 2.1.2.1). Catalysed by glycine hydroxymethyltransferase: glyA.
* UMP <=> Uracil. UMP + Diphosphate <=> Uracil + 5-Phospho-alpha-D-ribose 1-diphosphate (R00966, EC 2.4.2.9). Catalysed by uracil phosphoribosyltransferase: upp (R9C05_02230).
* Thiamin diphosphate <=> Thiamin monophosphate. Thiamin diphosphate + H2O <=> Thiamin monophosphate + Orthophosphate (R00615, EC 3.6.1.-). Catalysed by ribosome biogenesis GTPase / thiamine phosphate phosphatase: rsgA.
* Nicotinate D-ribonucleoside <=> Nicotinate. Nicotinate D-ribonucleoside + Orthophosphate <=> Nicotinate + alpha-D-Ribose 1-phosphate + H+ (R02295, EC 2.4.2.1). Catalysed by purine-nucleoside phosphorylase: deoD.
* dGDP <=> dGTP. dGTP + Pyruvate <=> dGDP + Phosphoenolpyruvate (R01858, EC 2.7.1.40). Catalysed by pyruvate kinase: pyk.
* dGDP <=> dGMP. ATP + dGMP <=> ADP + dGDP (R02090, EC 2.7.4.8). Catalysed by guanylate kinase: gmk.
* dCDP <=> dCMP. ATP + dCMP <=> ADP + dCDP (R01665, EC 2.7.4.25). Catalysed by CMP/dCMP kinase: cmk.
* L-Citrulline <=> L-Arginine. L-Arginine + H2O <=> L-Citrulline + Ammonia (R00552, EC 3.5.3.6). Catalysed by arginine deiminase: arcA (R9C05_00100).
* Thymine <=> Thymidine. Thymidine + Orthophosphate <=> Thymine + 2-Deoxy-D-ribose 1-phosphate (R01570, EC 2.4.2.2). Catalysed by pyrimidine-nucleoside phosphorylase: R9C05_00930.
* 3,4-Dihydroxymandelaldehyde <=> 3,4-Dihydroxyphenylethyleneglycol. 3,4-Dihydroxyphenylethyleneglycol + NAD+ <=> 3,4-Dihydroxymandelaldehyde + NADH + H+ (R04880, EC 1.1.1.1). Catalysed by alcohol dehydrogenase, propanol-preferring: adhP.
* sn-Glycerol 3-phosphate <=> 1-Acyl-sn-glycerol 3-phosphate. Acyl phosphate + sn-Glycerol 3-phosphate <=> 1-Acyl-sn-glycerol 3-phosphate + Orthophosphate (R12241, EC 2.3.1.275). Catalysed by acyl phosphate:glycerol-3-phosphate acyltransferase: plsY (R9C05_02325).
* CDP-diacylglycerol <=> Phosphatidylglycerophosphate. CDP-diacylglycerol + sn-Glycerol 3-phosphate <=> CMP + Phosphatidylglycerophosphate (R01801, EC 2.7.8.5). Catalysed by CDP-diacylglycerol---glycerol-3-phosphate 3-phosphatidyltransferase: pgsA (R9C05_01055).
* Peptide <=> L-Proline. Peptide + H2O <=> L-Proline + Peptide (R00135, EC 3.4.11.5). Catalysed by proline iminopeptidase: pip (R9C05_02050).
* Ethanol <=> Acetaldehyde. Ethanol + NAD+ <=> Acetaldehyde + NADH + H+ (R00754, EC 1.1.1.1). Catalysed by alcohol dehydrogenase, propanol-preferring: adhP.
* Nicotinamide-beta-riboside <=> Nicotinamide. Nicotinamide-beta-riboside + Orthophosphate <=> Nicotinamide + alpha-D-Ribose 1-phosphate (R02294, EC 2.4.2.1). Catalysed by purine-nucleoside phosphorylase: deoD.
* Deoxyuridine <=> Uracil. Deoxyuridine + Orthophosphate <=> Uracil + 2-Deoxy-D-ribose 1-phosphate (R02484, EC 2.4.2.2, 2.4.2.1). Catalysed by pyrimidine-nucleoside phosphorylase: R9C05_00930; purine-nucleoside phosphorylase: deoD.
* 2-Deoxy-D-ribose 5-phosphate <=> D-Glyceraldehyde 3-phosphate. 2-Deoxy-D-ribose 5-phosphate <=> D-Glyceraldehyde 3-phosphate + Acetaldehyde (R01066, EC 4.1.2.4). Catalysed by deoxyribose-phosphate aldolase: deoC (R9C05_00925).
* Carbamate <=> Carbamoyl phosphate. ATP + Carbamate <=> ADP + Carbamoyl phosphate (R01395, EC 2.7.2.2). Catalysed by carbamate kinase: arcC.
* Glutaminyl-tRNA <=> L-Glutamyl-tRNA(Gln). Glutaminyl-tRNA + L-Glutamate + Orthophosphate + ADP <=> L-Glutamyl-tRNA(Gln) + L-Glutamine + ATP + H2O (R03905, EC 6.3.5.7). Catalysed by aspartyl-tRNA(Asn)/glutamyl-tRNA(Gln) amidotransferase subunit B: gatB (R9C05_00795); aspartyl-tRNA(Asn)/glutamyl-tRNA(Gln) amidotransferase subunit C: R9C05_00785.
* L-Glutamyl-tRNA(Gln) <=> L-Glutamate. ATP + L-Glutamate + tRNA(Gln) <=> AMP + Diphosphate + L-Glutamyl-tRNA(Gln) (R03651, EC 6.1.1.24). Catalysed by nondiscriminating glutamyl-tRNA synthetase: gltX.
* L-Selenomethionine <=> Selenomethionyl-tRNA(Met). ATP + L-Selenomethionine + tRNA(Met) <=> AMP + Diphosphate + Selenomethionyl-tRNA(Met) (R04773, EC 6.1.1.10). Catalysed by methionyl-tRNA synthetase: metG (R9C05_01970).
* trans-3-Chloroallyl aldehyde <=> trans-3-Chloro-2-propene-1-ol. trans-3-Chloro-2-propene-1-ol + NAD+ <=> trans-3-Chloroallyl aldehyde + NADH + H+ (R05233, EC 1.1.1.1). Catalysed by alcohol dehydrogenase, propanol-preferring: adhP.
* cis-3-Chloroallyl aldehyde <=> cis-3-Chloro-2-propene-1-ol. cis-3-Chloro-2-propene-1-ol + NAD+ <=> cis-3-Chloroallyl aldehyde + NADH + H+ (R05234, EC 1.1.1.1). Catalysed by alcohol dehydrogenase, propanol-preferring: adhP.
* Acyl-[acyl-carrier protein] <=> Acyl phosphate. Acyl-[acyl-carrier protein] + Orthophosphate <=> Acyl phosphate + Acyl-carrier protein (R12240, EC 2.3.1.274). Catalysed by phosphate acyltransferase: plsX (R9C05_02500).

## Other genes on the map
* R9C05_00560: F0F1 ATP synthase subunit A [K02108]
* atpA (R9C05_00580): F-type H+/Na+-transporting ATPase subunit alpha [K02111; EC 7.1.2.2, 7.2.2.1]
* atpD (R9C05_00590): F-type H+/Na+-transporting ATPase subunit beta [K02112; EC 7.1.2.2, 7.2.2.1]
* R9C05_00595: F0F1 ATP synthase subunit epsilon [K02114]
* atpG (R9C05_00585): F-type H+-transporting ATPase subunit gamma [K02115]

## Modules complete in this genome
* Glycolysis, core module involving three-carbon compounds (M00002)
* F-type ATPase, prokaryotes and chloroplasts (M00157)
